One subsystem of GCF_964246095.1 (pascalaldo/bigg_models_data), a genome-scale metabolic model of an organism or community that the file does not name: 6 reactions and 1 gene.
The model file names no subsystems; reactions are grouped by the subsystem or pathway that their identifiers have in BiGG, VMH, KEGG or MetaCyc, so a group may be only a fragment of its pathway.

1. Beta Alaninamide amidohydrolase
   Beta Alaninamide + H2O → Beta-Alanine + Ammonium  (cytosol)
   Genes: CLOINNGCF_964246095_06695

2. Beta alanine L alanine dipeptidase
   Beta alanylL alanine + H2O → D-Alanine + L-Alanine  (cytosol)
   Genes: CLOINNGCF_964246095_06695

3. Beta alanine beta alanine dipeptidase
   Beta alanyl beta alanine + H2O → 2 D-Alanine  (cytosol)
   Genes: CLOINNGCF_964246095_06695

4. Beta alanine L glycine dipeptidase
   Beta alanylL glycine + H2O → D-Alanine + Glycine  (cytosol)
   Genes: CLOINNGCF_964246095_06695

5. Beta alanine L leucine dipeptidase
   Beta alanylL leucine + H2O → D-Alanine + L-Leucine  (cytosol)
   Genes: CLOINNGCF_964246095_06695

6. Hydrolysis of glycylycine for uptake
   Glycylglycine + H2O → 2 Glycine  (cytosol)

Subsystem: Alternate Carbon and Nitrogen source, Dipeptide Metabolism